xanthophyllcycle in an organism or community that the file does not name
Subsystem of PlantCoreMetabolism v2.0.0 (ljs1002/A-role-for-fermentation-in-aerobic-conditions-as-revealed-by-computational-analysis), a genome-scale metabolic model of an organism or community that the file does not name. It holds 4 reactions.

- CPD1F-130 + 2 Reduced_ferredoxins + OXYGEN-MOLECULE + 2 H+ -> H2O + 2 Oxidized_ferredoxins + CPD1F-131 in the plastid. RXN-7978:NIL (EC 1.14.13.90), no gene assigned.
- CPD1F-131 + 2 Reduced_ferredoxins + OXYGEN-MOLECULE + 2 H+ -> CPD1F-133 + H2O + 2 Oxidized_ferredoxins in the plastid. RXN-7979:NIL (EC 1.14.13.90), no gene assigned.
- CPD1F-133 + L-Ascorbate -> CPD1F-131 + H2O + L-DEHYDRO-ASCORBATE in the plastid. RXN-7984:NIL (EC 1.10.99.3), no gene assigned.
- CPD1F-131 + L-Ascorbate -> CPD1F-130 + H2O + L-DEHYDRO-ASCORBATE in the plastid. RXN-7985:NIL (EC 1.10.99.3), no gene assigned.